Generated by homology with MetaCyc database (JunGeng/Microbiota-D3), a genome-scale metabolic model of Faecalibacterium prausnitzii: subsystems with one or two reactions (part 1 of 4)

- L-cysteine + H2O -> ammonium + hydrogen sulfide + pyruvate in the system. L-cysteine desulfhydrase;L-cysteine desulfidase (EC 4.4.1.1, 4.4.1.28), encoded by WP_035394634.1.
Subsystem: hydrogen sulfide biosynthesis II (mammalian)

- NAD+ + (S)-propane-1,2-diol <-> (S)-lactaldehyde + NADH + H+ in the system. L-1,2-propanediol oxidoreductase;L-lactaldehyde reductase (EC 1.1.1.77), encoded by WP_035394173.1.
Subsystem: L-lactaldehyde degradation (anaerobic)

- beta-D-fructofuranose 6-phosphate + L-glutamine <-> D-Glucosamine phosphate + L-glutamate in the system. glutamine:fructose-6-phosphate amidotransferase;D-glucosamine-6-phosphate synthase;glutaminemdashfructose-6-phosphate transaminase;glucosamine:fructose-6-phosphate aminotransferase;L-glutaminemdashD-fructose-6-phosphate aminotransferase;glucosamine-fructose-6-phosphate aminotransferase (EC 2.6.1.16), encoded by WP_005932123.1.
- D-Glucosamine phosphate <-> alpha-D-glucosamine 1-phosphate in the system. phosphoglucosamine mutase (EC 5.4.2.10), encoded by WP_005930023.1.
Subsystem: CMP-legionaminate biosynthesis I

- D-glucose-6-phosphate <-> beta-D-fructofuranose 6-phosphate in the system. phosphohexose isomerase;phosphoglucose isomerase;glucose-6-phosphate isomerase;Glucose-6-phosphate isomerase;glucose 6-phosphate isomerase (EC 5.3.1.9), encoded by WP_005932941.1.
- beta-D-fructofuranose 6-phosphate + L-glutamine <-> D-Glucosamine phosphate + L-glutamate in the system. glutamine:fructose-6-phosphate amidotransferase;D-glucosamine-6-phosphate synthase;glutaminemdashfructose-6-phosphate transaminase;glucosamine:fructose-6-phosphate aminotransferase;L-glutaminemdashD-fructose-6-phosphate aminotransferase;glucosamine-fructose-6-phosphate aminotransferase (EC 2.6.1.16), encoded by WP_005932123.1.
Subsystem: UDP-N-acetyl-D-galactosamine biosynthesis III

- 2-dehydro-3-deoxy-D-gluconate 6-phosphate -> D-glyceraldehyde 3-phosphate + pyruvate in the system. 2-dehydro-3-deoxy-D-gluconate-6-phosphate aldolase;2-keto-3-deoxygluconate 6-phosphate aldolase;2-dehydro-3-deoxy-phosphogluconate aldolase;2-dehydro-3-deoxy-D-gluconate-6-phosphate D-glyceraldehyde-3-phosphate-lyase (pyruvate-forming) (EC 4.1.2.55, 4.1.2.14), encoded by WP_005931434.1.
Subsystem: D-glucosaminate degradation

- 2-dehydro-3-deoxy-D-gluconate 6-phosphate -> D-glyceraldehyde 3-phosphate + pyruvate in the system. 2-dehydro-3-deoxy-D-gluconate-6-phosphate aldolase;2-keto-3-deoxygluconate 6-phosphate aldolase;2-dehydro-3-deoxy-phosphogluconate aldolase;2-dehydro-3-deoxy-D-gluconate-6-phosphate D-glyceraldehyde-3-phosphate-lyase (pyruvate-forming) (EC 4.1.2.55, 4.1.2.14), encoded by WP_005931434.1.
Subsystem: Entner-Doudoroff shunt

- IMP + NAD+ + H2O <-> NADH + H+ + XMP in the system. IMP dehydrogenase;inosine-5'-monophosphate dehydrogenase;inosine 5'-monophosphate dehydrogenase (EC 1.1.1.205), encoded by WP_005932823.1.
- H2O + XMP -> phosphate + xanthosine in the system. XMP 5'-nucleotidase;XMP phosphohydrolase (EC 3.1.3.5), encoded by WP_005935454.1.
Subsystem: adenosine nucleotides degradation I

- IMP + NAD+ + H2O <-> NADH + H+ + XMP in the system. IMP dehydrogenase;inosine-5'-monophosphate dehydrogenase;inosine 5'-monophosphate dehydrogenase (EC 1.1.1.205), encoded by WP_005932823.1.
- H2O + XMP -> phosphate + xanthosine in the system. XMP 5'-nucleotidase;XMP phosphohydrolase (EC 3.1.3.5), encoded by WP_005935454.1.
Subsystem: inosine 5'-phosphate degradation

- hypoxanthine + 5-phospho-alpha-D-ribose 1-diphosphate -> IMP + diphosphate in the system. hypoxanthine phosphoribosyltransferase (EC 2.4.2.8), encoded by WP_005931845.1.
Subsystem: adenine and adenosine salvage III

- adenine + H+ + H2O -> ammonium + hypoxanthine in the system. adenine deaminase (EC 3.5.4.2), encoded by WP_005932441.1.
- hypoxanthine + 5-phospho-alpha-D-ribose 1-diphosphate -> IMP + diphosphate in the system. hypoxanthine phosphoribosyltransferase (EC 2.4.2.8), encoded by WP_005931845.1.
Subsystem: adenine salvage

- ATP + bacimethrin -> AMP + bacimethrin pyrophosphate + H+ in the system. bacimethrin diphosphokinase, encoded by WP_035393589.1. PMID 24654570.
Subsystem: bacimethrin and bacimethrin pyrophosphate biosynthesis

- Maltose + H2O -> 2 D-Glucose in the system. alpha-glucosidase (EC 3.2.1.20), encoded by WP_035394473.1.
Subsystem: starch degradation I

- (R)-glycerate + NAD(P)+ <-> NADH-P-OR-NOP + hydroxypyruvate + H+ in the system. hydroxypyruvate reductase;hydroxypyruvate oxidoreductase;hydroxypyruvate reductase Me (EC 1.1.1.81), encoded by WP_005932271.1.
Subsystem: L-serine biosynthesis II

- L-cysteine + -Cys- -> L-alanine + 3-disulfanylalanine residue in the system. cysteine desulfurase;L-cysteine desulfurase (EC 2.8.1.7), encoded by WP_005932828.1 or WP_005932912.1.
Subsystem: [2Fe-2S] iron-sulfur cluster biosynthesis

- 2-C-methyl-D-erythritol-2,4-cyclodiphosphate + Reduced-flavodoxins -> (E)-4-hydroxy-3-methylbut-2-en-1-yl diphosphate + Oxidized-flavodoxins + H+ + H2O in the system. 1-hydroxy-2-methyl-2-(E)-butenyl 4-diphosphate synthase (EC 1.17.7.3), encoded by WP_005933865.1.
- D-glyceraldehyde 3-phosphate + H+ + pyruvate -> CO2 + 1-deoxy-D-xylulose 5-phosphate in the system. 1-deoxy-D-xylulose-5-phosphate synthase;1-deoxy-D-xylulose 5-phosphate synthase;1-deoxyxylulose-5-phosphate synthase (EC 2.2.1.7), encoded by WP_005928481.1 or WP_005934168.1.
Subsystem: methylerythritol phosphate pathway I

- ATP + L-homoserine -> ADP + O-phospho-L-homoserine + H+ in the system. homoserine kinase (EC 2.7.1.39), encoded by WP_005933837.1.
- 2-iminopropanoate + H2O -> ammonium + pyruvate in the system. 2-iminopropanoate deaminase (EC 3.5.99.10), encoded by WP_005931451.1 or WP_005934878.1.
Subsystem: L-methionine biosynthesis II (plants)

- ATP + L-homoserine -> ADP + O-phospho-L-homoserine + H+ in the system. homoserine kinase (EC 2.7.1.39), encoded by WP_005933837.1.
Subsystem: L-threonine biosynthesis

- 5-METHYL-THF-GLU-N + L-homocysteine -> L-methionine + H4PteGlun in the system. cob(I)alamin-dependent methionine synthase (EC 2.1.1.13), encoded by WP_050762812.1.
Subsystem: L-methionine biosynthesis III

- 5-METHYL-THF-GLU-N + L-homocysteine -> L-methionine + H4PteGlun in the system. cob(I)alamin-dependent methionine synthase (EC 2.1.1.13), encoded by WP_050762812.1.
Subsystem: L-methionine salvage from L-homocysteine

- coproporphyrinogen III + 2 S-Adenosyl-L-methionine -> 2 CO2 + 2 5'-deoxyadenosine + 2 L-methionine + protoporphyrinogen IX in the system. coproporphyrinogen dehydrogenase;coproporphyrinogen III dehydrogenase (EC 1.3.98.3), encoded by WP_005933443.1.
Subsystem: 3,8-divinyl-chlorophyllide a biosynthesis II (anaerobic)

- coproporphyrinogen III + 2 S-Adenosyl-L-methionine -> 2 CO2 + 2 5'-deoxyadenosine + 2 L-methionine + protoporphyrinogen IX in the system. coproporphyrinogen dehydrogenase;coproporphyrinogen III dehydrogenase (EC 1.3.98.3), encoded by WP_005933443.1.
Subsystem: heme b biosynthesis II (anaerobic)

- N-acetyl-alpha-D-glucosaminyldiphospho-ditrans,octacis-undecaprenol -> N-acetyl-alpha-D-galactosaminyldiphospho-ditrans,octacis-undecaprenol in the system. N-acetyl-alpha-D-glucosaminyl-diphospho-ditrans,octacis-undecaprenol 4-epimerase (EC 5.1.3.26), encoded by WP_005931087.1. PMID 19923219.
- UDP-alpha-D-galactose + N-acetyl-alpha-D-galactosaminyldiphospho-ditrans,octacis-undecaprenol -> beta-D-galactosyl-(1rarr3)-N-acetyl-alpha-D-galactosaminyl-diphospho-ditrans,octacis-undecaprenol + H+ + UDP in the system. undecaprenyldiphospho-N-acetylgalactosamine 3-beta-galactosyltransferase, encoded by WP_099357352.1. PMID 24957618.
Subsystem: beta-D-galactosaminyl-(1rarr3)-N-acetyl-alpha-D-galactosamine biosynthesis

- guanine + 5-phospho-alpha-D-ribose 1-diphosphate -> GMP + diphosphate in the system. guanine phosphoribosyltransferase (EC 2.4.2.8), encoded by WP_005931845.1.
Subsystem: guanine and guanosine salvage

- guanine + 5-phospho-alpha-D-ribose 1-diphosphate -> GMP + diphosphate in the system. guanine phosphoribosyltransferase (EC 2.4.2.8), encoded by WP_005931845.1.
Subsystem: guanine and guanosine salvage II

- 4-sulfophenyl acetate + H2O -> acetate + 4-sulfophenol + H+ in the system. 4-sulfophenyl acetate esterase, encoded by WP_005933057.1. PMID 23001656.
Subsystem: 3-(4-sulfophenyl)butanoate degradation

- an oxidized electron carrier + glycine + GTP + (-)CH2H4folate + H2O + a tRNA uridine34 -> DIHYDROFOLATE-GLU-N + A(H2) + GDP + 2 H+ + phosphate + 5-carbo-me-ami-me-ur-34-tRNALeu in the system. 5-carboxymethylaminomethyluridineuridine-[tRNA] synthase;5-carboxymethylaminomethyluridine-tRNA synthase, encoded by WP_005929166.1.
- L-cysteine + -Cys- -> L-alanine + C15812 in the system. cysteine desulfurase;L-cysteine:[protein cysteine] sulfurtransferase, encoded by WP_005932828.1 or WP_005932912.1 or WP_005934521.1.
Subsystem: tRNA-uridine 2-thiolation (yeast mitochondria)

- ATP + dGMP <-> ADP + dGDP in the system. dGMP kinase;deoxyguanylate kinase (EC 2.7.4.13, 2.7.4.12), encoded by WP_005932687.1.
- ATP + dGDP -> ADP + dGTP in the system. dGDP kinase (EC 2.7.4.6), encoded by WP_005934900.1.
Subsystem: purine deoxyribonucleosides salvage

- 5-phospho-beta-D-ribosylamine + ATP + glycine -> N1-(5-phospho-beta-D-ribosyl)glycinamide + ADP + H+ + phosphate in the system. phosphoribosylaminemdashglycine ligase;phosphoribosylglycinamidine synthetase;phosphoribosylglycinamide ligase (EC 6.3.4.13), encoded by WP_005932195.1 or WP_005932200.1.
- 2-(formamido)-N1-(5-phospho-beta-D-ribosyl)acetamidine + ATP -> 5-amino-1-(5-phospho-beta-D-ribosyl)imidazole + ADP + H+ + phosphate in the system. phosphoribosylformylglycinamidine cyclo-ligase;phosphoribosylformylglycinamide cyclo-ligase;phosphoribosylaminoimidazole synthetase (EC 6.3.3.1), encoded by WP_005932193.1 or WP_005932195.1 or WP_005932200.1.
Subsystem: 5-aminoimidazole ribonucleotide biosynthesis II

- 5-phospho-beta-D-ribosylamine + ATP + glycine -> N1-(5-phospho-beta-D-ribosyl)glycinamide + ADP + H+ + phosphate in the system. phosphoribosylaminemdashglycine ligase;phosphoribosylglycinamidine synthetase;phosphoribosylglycinamide ligase (EC 6.3.4.13), encoded by WP_005932195.1 or WP_005932200.1.
- 2-(formamido)-N1-(5-phospho-beta-D-ribosyl)acetamidine + ATP -> 5-amino-1-(5-phospho-beta-D-ribosyl)imidazole + ADP + H+ + phosphate in the system. phosphoribosylformylglycinamidine cyclo-ligase;phosphoribosylformylglycinamide cyclo-ligase;phosphoribosylaminoimidazole synthetase (EC 6.3.3.1), encoded by WP_005932193.1 or WP_005932195.1 or WP_005932200.1.
Subsystem: superpathway of 5-aminoimidazole ribonucleotide biosynthesis

- (R)-S-lactoylglutathione + H2O -> (R)-lactate + glutathione + H+ in the system. S-lactoylglutathione hydrolase;glyoxalase II (cytoplasmic);hydroxyacylglutathione hydrolase (EC 3.1.2.6), encoded by WP_005933440.1.
Subsystem: methylglyoxal degradation I

- Glycerophosphodiesters + H2O -> Alcohols + sn-glycerol 3-phosphate + H+ in the system. glycerophosphodiester phosphodiesterase;glycerophosphodiesterase;glycerophosphoryl diester phosphodiesterase;phosphatidylglycerol phospholipase C (EC 3.1.4.46), encoded by WP_005931937.1.
Subsystem: glycerophosphodiester degradation

- ethylene glycol + NAD+ <-> glycolaldehyde + NADH + H+ in the system. glycolaldehyde reductase (EC 1.1.1.77), encoded by WP_035394173.1.
Subsystem: ethylene glycol degradation

- glycerone phosphate + NADH-P-OR-NOP + H+ -> sn-glycerol 3-phosphate + NAD(P)+ in the system. glycerol-3-phosphate dehydrogenase (EC 1.1.1.94), encoded by WP_035393744.1.
- CTP + 1-acyl-2-hexadecenoyl-sn-glycero-3-phosphate + H+ -> CDP-DAG + diphosphate in the system. phosphatidate cytidylyltransferase;CTP:phosphatidate cytidyltransferase;CDP-diacylglycerol synthase (EC 2.7.7.41), encoded by WP_005933875.1.
Subsystem: CDP-diacylglycerol biosynthesis I

- glycerone phosphate + NADH-P-OR-NOP + H+ -> sn-glycerol 3-phosphate + NAD(P)+ in the system. glycerol-3-phosphate dehydrogenase (EC 1.1.1.94), encoded by WP_035393744.1.
- CTP + 1-acyl-2-hexadecenoyl-sn-glycero-3-phosphate + H+ -> CDP-DAG + diphosphate in the system. phosphatidate cytidylyltransferase;CTP:phosphatidate cytidyltransferase;CDP-diacylglycerol synthase (EC 2.7.7.41), encoded by WP_005933875.1.
Subsystem: CDP-diacylglycerol biosynthesis II

- ATP + L-glutamate -> ADP + gamma-L-glutamyl 5-phosphate in the system. glutamate 5-kinase;gamma-glutamyl kinase (EC 2.7.2.11), encoded by WP_005932727.1.
- gamma-L-glutamyl 5-phosphate + NADPH + H+ -> L-glutamate-5-semialdehyde + NADP+ + phosphate in the system. glutamate-5-semialdehyde dehydrogenase;gamma-glutamyl phosphate reductase (EC 1.2.1.41), encoded by WP_005932725.1.
Subsystem: L-Ndelta-acetylornithine biosynthesis

- ATP + L-glutamate -> ADP + gamma-L-glutamyl 5-phosphate in the system. glutamate 5-kinase;gamma-glutamyl kinase (EC 2.7.2.11), encoded by WP_005932727.1.
- gamma-L-glutamyl 5-phosphate + NADPH + H+ -> L-glutamate-5-semialdehyde + NADP+ + phosphate in the system. glutamate-5-semialdehyde dehydrogenase;gamma-glutamyl phosphate reductase (EC 1.2.1.41), encoded by WP_005932725.1.
Subsystem: L-ornithine biosynthesis II

- L-glutamate + NADP+ + H2O <-> 2-oxoglutarate + ammonium + NADPH + H+ in the system. glutamate dehydrogenase 1 (NADP-dependent);glutamate dehydrogenase 2 (NADP-dependent);glutamate dehydrogenase (NADP-dependent);L-glutamate:NADP+ oxidoreductase (deaminating) (EC 1.4.1.4), encoded by WP_005933898.1.
Subsystem: L-glutamate biosynthesis III

- L-glutamate + NADP+ + H2O <-> 2-oxoglutarate + ammonium + NADPH + H+ in the system. glutamate dehydrogenase 1 (NADP-dependent);glutamate dehydrogenase 2 (NADP-dependent);glutamate dehydrogenase (NADP-dependent);L-glutamate:NADP+ oxidoreductase (deaminating) (EC 1.4.1.4), encoded by WP_005933898.1.
Subsystem: nitrate reduction V (assimilatory)

- L-glutamate + NADP+ + H2O <-> 2-oxoglutarate + ammonium + NADPH + H+ in the system. glutamate dehydrogenase 1 (NADP-dependent);glutamate dehydrogenase 2 (NADP-dependent);glutamate dehydrogenase (NADP-dependent);L-glutamate:NADP+ oxidoreductase (deaminating) (EC 1.4.1.4), encoded by WP_005933898.1.
Subsystem: nitrate reduction VI (assimilatory)

- 2-oxoglutarate + L-glutamine + NADH + H+ -> 2 L-glutamate + NAD+ in the system. glutamate synthase (NADH-dependent) (EC 1.4.1.14), encoded by WP_005933909.1.
Subsystem: L-glutamate biosynthesis IV

- 2-oxoglutarate + L-glutamine + NADH + H+ -> 2 L-glutamate + NAD+ in the system. glutamate synthase (NADH-dependent) (EC 1.4.1.14), encoded by WP_005933909.1.
Subsystem: ammonia assimilation cycle I

- ACYL-COA + 3-sulfinopropionate -> 3-sulfinopropanoyl-CoA + Carboxylates in the system. acyl-CoA:3-sulfinopropionate CoA-transferase, encoded by WP_035393736.1. PMID 23354747.
Subsystem: 3,3'-thiodipropanoate degradation

- aldehydo-D-glucuronate <-> (2S,3S,4S)-2,3,4,6-tetrahydroxy-5-oxohexanoate in the system. D-glucuronate isomerase (EC 5.3.1.12), encoded by WP_005931478.1.
- Beta-D-Glucuronides + H2O -> Alcohols + Glucuronate in the system. beta-glucuronidase;beta-D-glucuronidase (EC 3.2.1.31), encoded by WP_005931592.1.
Subsystem: beta-D-glucuronide and D-glucuronate degradation

- alpha-D-glucosamine 6-phosphate + H2O <-> ammonium + beta-D-fructofuranose 6-phosphate in the system. glucosamine 6-phosphate isomerase;glucosamine-6-phosphate deaminase (EC 3.5.99.6), encoded by WP_035393193.1.
- N-Acetyl-D-glucosamine 6-phosphate + H2O -> acetate + D-Glucosamine phosphate in the system. N-acetylglucosamine-6-phosphate deacetylase (EC 3.5.1.25), encoded by WP_005928694.1 or WP_005933024.1.
Subsystem: N-acetylglucosamine degradation I

- alpha-D-glucosamine 6-phosphate + H2O <-> ammonium + beta-D-fructofuranose 6-phosphate in the system. glucosamine 6-phosphate isomerase;glucosamine-6-phosphate deaminase (EC 3.5.99.6), encoded by WP_035393193.1.
Subsystem: chitin degradation I (archaea)

- alpha-D-glucosamine 6-phosphate + H2O <-> ammonium + beta-D-fructofuranose 6-phosphate in the system. glucosamine 6-phosphate isomerase;glucosamine-6-phosphate deaminase (EC 3.5.99.6), encoded by WP_035393193.1.
- N-Acetyl-D-glucosamine 6-phosphate + H2O -> acetate + D-Glucosamine phosphate in the system. N-acetylglucosamine-6-phosphate deacetylase (EC 3.5.1.25), encoded by WP_005928694.1 or WP_005933024.1.
Subsystem: chitin derivatives degradation

- ATP + D-Glucose -> ADP + D-glucose-6-phosphate + H+ in the system. glucokinase;alpha-D-glucopyranose 6-kinase;ATP:D-glucose 6-phosphotransferase;hexokinase (EC 2.7.1.1, 2.7.1.2), encoded by WP_005934432.1 or WP_035394699.1.
- alpha-D-glucopyranose 1-phosphate <-> D-glucose-6-phosphate in the system. phosphoglucomutase;alpha-phosphoglucomutase (EC 5.4.2.2), encoded by WP_005933408.1.
Subsystem: GDP-glucose biosynthesis

- ATP + D-Glucose -> ADP + D-glucose-6-phosphate + H+ in the system. glucokinase;alpha-D-glucopyranose 6-kinase;ATP:D-glucose 6-phosphotransferase;hexokinase (EC 2.7.1.1, 2.7.1.2), encoded by WP_005934432.1 or WP_035394699.1.
- alpha-D-glucopyranose 1-phosphate <-> D-glucose-6-phosphate in the system. phosphoglucomutase;alpha-phosphoglucomutase (EC 5.4.2.2), encoded by WP_005933408.1.
Subsystem: glucose and glucose-1-phosphate degradation

- ATP + D-Glucose -> ADP + D-glucose-6-phosphate + H+ in the system. glucokinase;alpha-D-glucopyranose 6-kinase;ATP:D-glucose 6-phosphotransferase;hexokinase (EC 2.7.1.1, 2.7.1.2), encoded by WP_005934432.1 or WP_035394699.1.
Subsystem: trehalose degradation I (low osmolarity)

- ATP + D-Glucose -> ADP + D-glucose-6-phosphate + H+ in the system. glucokinase;alpha-D-glucopyranose 6-kinase;ATP:D-glucose 6-phosphotransferase;hexokinase (EC 2.7.1.1, 2.7.1.2), encoded by WP_005934432.1 or WP_035394699.1.
Subsystem: trehalose degradation II (cytosolic)

- ATP + D-Glucose -> ADP + D-glucose-6-phosphate + H+ in the system. glucokinase;alpha-D-glucopyranose 6-kinase;ATP:D-glucose 6-phosphotransferase;hexokinase (EC 2.7.1.1, 2.7.1.2), encoded by WP_005934432.1 or WP_035394699.1.
Subsystem: trehalose degradation IV

- ATP + D-Glucose -> ADP + D-glucose-6-phosphate + H+ in the system. glucokinase;alpha-D-glucopyranose 6-kinase;ATP:D-glucose 6-phosphotransferase;hexokinase (EC 2.7.1.1, 2.7.1.2), encoded by WP_005934432.1 or WP_035394699.1.
- alpha-D-glucopyranose 1-phosphate <-> D-glucose-6-phosphate in the system. phosphoglucomutase;alpha-phosphoglucomutase (EC 5.4.2.2), encoded by WP_005933408.1.
Subsystem: trehalose degradation V

- alpha-D-glucopyranose 1-phosphate + H+ + UTP <-> UDP-alpha-D-glucose + diphosphate in the system. UTP-glucose-1-phosphate uridylyltransferase;UTP--glucose-1-phosphate uridylyltransferase;UDP-glucose pyrophosphorylase;UTPmdashglucose-1-phosphate uridylyltransferase;UTP:glucose-1-phosphate uridylyltransferase;UDP-galactose/glucose pyrophosphorylase;UDP-D-glucose pyrophosphorylase (EC 2.7.7.64, 2.7.7.9), encoded by WP_035393570.1. PMID 16829585.
- alpha-D-glucopyranose 1-phosphate <-> D-glucose-6-phosphate in the system. phosphoglucomutase;alpha-phosphoglucomutase (EC 5.4.2.2), encoded by WP_005933408.1.
Subsystem: UDP-alpha-D-glucose biosynthesis I

- ATP + alpha-D-glucopyranose 1-phosphate + H+ -> ADP-alpha-D-glucose + diphosphate in the system. ADP-glucose pyrophosphorylase;glucose 1-phosphate adenylyltransferase;glucose-1-phosphate adenylyltransferase (EC 2.7.7.27), encoded by WP_005930302.1.
- alpha-D-glucopyranose 1-phosphate <-> D-glucose-6-phosphate in the system. phosphoglucomutase;alpha-phosphoglucomutase (EC 5.4.2.2), encoded by WP_005933408.1.
Subsystem: glycogen biosynthesis I (from ADP-D-Glucose)

- ATP + (R)-glycerate -> 2-phospho-D-glycerate + ADP + H+ in the system. glycerate 2-kinase (EC 2.7.1.165), encoded by WP_005935020.1.
Subsystem: 2-O-alpha-mannosyl-D-glycerate degradation

- ATP + (R)-glycerate -> 2-phospho-D-glycerate + ADP + H+ in the system. glycerate 2-kinase (EC 2.7.1.165), encoded by WP_005935020.1.
Subsystem: D-galactarate degradation I

- ATP + (R)-glycerate -> 2-phospho-D-glycerate + ADP + H+ in the system. glycerate 2-kinase (EC 2.7.1.165), encoded by WP_005935020.1.
Subsystem: D-glucarate degradation I

- ATP + (R)-glycerate -> 2-phospho-D-glycerate + ADP + H+ in the system. glycerate 2-kinase (EC 2.7.1.165), encoded by WP_005935020.1.
Subsystem: glycolate and glyoxylate degradation I

- 5-10-METHENYL-THF-GLU-N + H2O <-> FORMYL-THF-GLU-N + H+ in the system. methenyl tetrahydrofolate cyclohydrolase;methenyltetrahydrofolate cyclohydrolase;5,10-methenyltetrahydrofolate 5-hydrolase (decyclizing);5,10-methenyl-tetrahydropteroyl-[gamma-Glu] 5-hydrolase (decyclizing) (EC 3.5.4.9), encoded by WP_005931966.1.
- N1-(5-phospho-beta-D-ribosyl)glycinamide + FORMYL-THF-GLU-N <-> N2-formyl-N1-(5-phospho-beta-D-ribosyl)glycinamide + H+ + H4PteGlun in the system. phosphoribosylglycinamide formyltransferase (EC 2.1.2.2), encoded by WP_005932195.1 or WP_005932200.1.
Subsystem: tetrahydrofolate salvage from 5,10-methenyltetrahydrofolate

- cadaverine + S-adenosyl 3-(methylsulfanyl)propylamine -> S-methyl-5'-thioadenosine + aminopropylcadaverine + H+ in the system. aminopropylcadaverine synthase, encoded by WP_005932970.1.
Subsystem: aminopropylcadaverine biosynthesis

- aldehydo-D-galacturonate <-> D-tagaturonate in the system. D-galacturonate isomerase (EC 5.3.1.12), encoded by WP_005931478.1.
Subsystem: pectin degradation II

- D-galactonate -> 2-dehydro-3-deoxy-D-galactonate + H2O in the system. D-galactonate dehydratase (EC 4.2.1.140, 4.2.1.6), encoded by WP_005933056.1.
Subsystem: D-galactonate degradation

- alpha-D-galactopyranose + ATP <-> ADP + alpha-D-galactose 1-phosphate + H+ in the system. galactokinase (EC 2.7.1.6), encoded by WP_005930495.1 or WP_005933674.1.
- UDP-alpha-D-glucose <-> UDP-alpha-D-galactose in the system. UDP-glucose 4-epimerase;UDP-galactose 4-epimerase;UDP-D-glucose/UDP-D-galactose 4-epimerase;UDP-glucose-4-epimerase (EC 5.1.3.2), encoded by WP_035393228.1.
Subsystem: D-galactose detoxification

- (S)-malate <-> fumarate + H2O in the system. fumarase;fumarate hydratase;fumarase C;fumarase A;fumarase B (EC 4.2.1.2), encoded by WP_005936462.1.
Subsystem: anaerobic energy metabolism (invertebrates, mitochondrial)

- (S)-malate <-> fumarate + H2O in the system. fumarase;fumarate hydratase;fumarase C;fumarase A;fumarase B (EC 4.2.1.2), encoded by WP_005936462.1.
- (S)-methylmalonyl-CoA + pyruvate <-> oxaloacetate + propanoyl-CoA in the system. methylmalonyl-CoA carboxyltransferase (EC 2.1.3.1), encoded by WP_005932669.1.
Subsystem: pyruvate fermentation to propanoate I

- (S)-malate <-> fumarate + H2O in the system. fumarase;fumarate hydratase;fumarase C;fumarase A;fumarase B (EC 4.2.1.2), encoded by WP_005936462.1.
- CoA + 2 Oxidized-ferredoxins + pyruvate <-> acetyl-CoA + CO2 + H+ + 2 Reduced-ferredoxins in the system. pyruvate synthase;pyruvate:ferredoxin oxidoreductase;pyruvate ferredoxin oxidoreductase;pyruvate-ferredoxin oxidoreductase (EC 1.2.7.1), encoded by WP_005929090.1.
Subsystem: reductive TCA cycle II

- 2-iminopropanoate + H2O -> ammonium + pyruvate in the system. 2-iminopropanoate deaminase (EC 3.5.99.10), encoded by WP_005931451.1 or WP_005934878.1.
Subsystem: D-serine degradation

- 2-iminopropanoate + H2O -> ammonium + pyruvate in the system. 2-iminopropanoate deaminase (EC 3.5.99.10), encoded by WP_005931451.1 or WP_005934878.1.
Subsystem: L-cysteine degradation II

- 2-iminopropanoate + H2O -> ammonium + pyruvate in the system. 2-iminopropanoate deaminase (EC 3.5.99.10), encoded by WP_005931451.1 or WP_005934878.1.
Subsystem: L-serine degradation

- 2-iminopropanoate + H2O -> ammonium + pyruvate in the system. 2-iminopropanoate deaminase (EC 3.5.99.10), encoded by WP_005931451.1 or WP_005934878.1.
Subsystem: L-tryptophan degradation II (via pyruvate)

- 2-iminopropanoate + H2O -> ammonium + pyruvate in the system. 2-iminopropanoate deaminase (EC 3.5.99.10), encoded by WP_005931451.1 or WP_005934878.1.
Subsystem: felinine and 3-methyl-3-sulfanylbutan-1-ol biosynthesis

- 2-iminopropanoate + H2O -> ammonium + pyruvate in the system. 2-iminopropanoate deaminase (EC 3.5.99.10), encoded by WP_005931451.1 or WP_005934878.1.
- ATP + H2O -> ADP + H+ + phosphate in the system. glutathione-S conjugate export;glutathione S-conjugate transport (EC 7.6.2.3), encoded by WP_035393776.1. PMID 1455517.
Subsystem: glutathione-mediated detoxification I

- 2-iminopropanoate + H2O -> ammonium + pyruvate in the system. 2-iminopropanoate deaminase (EC 3.5.99.10), encoded by WP_005931451.1 or WP_005934878.1.
Subsystem: glycine betaine degradation I

- 2-iminobutanoate + H+ + H2O -> 2-oxobutanoate + ammonium in the system. 2-iminobutanoate deaminase (EC 3.5.99.10), encoded by WP_005931451.1 or WP_005934878.1.
Subsystem: L-cysteine biosynthesis III (from L-homocysteine)

- 2-iminobutanoate + H+ + H2O -> 2-oxobutanoate + ammonium in the system. 2-iminobutanoate deaminase (EC 3.5.99.10), encoded by WP_005931451.1 or WP_005934878.1.
Subsystem: L-methionine degradation II

- 2-iminobutanoate + H+ + H2O -> 2-oxobutanoate + ammonium in the system. 2-iminobutanoate deaminase (EC 3.5.99.10), encoded by WP_005931451.1 or WP_005934878.1.
Subsystem: L-threonine degradation I

- 2-iminobutanoate + H+ + H2O -> 2-oxobutanoate + ammonium in the system. 2-iminobutanoate deaminase (EC 3.5.99.10), encoded by WP_005931451.1 or WP_005934878.1.
Subsystem: hypoglycin biosynthesis

- ATP + beta-D-fructofuranose -> ADP + beta-D-fructofuranose 6-phosphate + H+ in the system. fructokinase;ATP:D-fructose 6-phosphotransferase;manno(fructo)kinase (EC 2.7.1.4), encoded by WP_005934841.1.
Subsystem: D-sorbitol degradation I

- ATP + beta-D-fructofuranose -> ADP + beta-D-fructofuranose 6-phosphate + H+ in the system. fructokinase;ATP:D-fructose 6-phosphotransferase;manno(fructo)kinase (EC 2.7.1.4), encoded by WP_005934841.1.
Subsystem: mannitol cycle

- sucrose 6G-phosphate + H2O -> beta-D-fructofuranose + beta-D-glucose 6-phosphate in the system. sucrose hydrolase;sucrase;sucrose-6-phosphate hydrolase, encoded by WP_005934832.1.
- ATP + beta-D-fructofuranose -> ADP + beta-D-fructofuranose 6-phosphate + H+ in the system. fructokinase;ATP:D-fructose 6-phosphotransferase;manno(fructo)kinase (EC 2.7.1.4), encoded by WP_005934841.1.
Subsystem: sucrose degradation I (sucrose phosphotransferase)

- ATP + beta-D-fructofuranose -> ADP + beta-D-fructofuranose 6-phosphate + H+ in the system. fructokinase;ATP:D-fructose 6-phosphotransferase;manno(fructo)kinase (EC 2.7.1.4), encoded by WP_005934841.1.
Subsystem: sucrose degradation VII (sucrose 3-dehydrogenase)

- ATP + formate + H4PteGlun <-> ADP + FORMYL-THF-GLU-N + phosphate in the system. formate--tetrahydrofolate ligase;formate:tetrahydrofolate ligase;formyltetrahydrofolate synthetase;formate:tetrahydropteroylpolyglutamate ligase;formate-tetrahydrofolate ligase (EC 6.3.4.3), encoded by WP_005932908.1.
Subsystem: folate polyglutamylation

- formate + NADP+ <-> CO2 + NADPH in the system. NADP-dependent formate dehydrogenase (EC 1.17.1.10), encoded by WP_005930383.1.
Subsystem: carbon tetrachloride degradation II

- 4-(gamma-L-glutamylamino)butanoate + H2O -> 4-aminobutanoate + L-glutamate in the system. gamma-glutamyl-gamma-aminobutyrate hydrolase (EC 3.5.1.94), encoded by WP_005933185.1.
Subsystem: putrescine degradation II

- isopentenyl diphosphate + (2E,6E)-farnesyl diphosphate -> geranylgeranyl diphosphate + diphosphate in the system. geranylgeranyl pyrophosphate synthase;geranylgeranyl diohosphate synthase;geranylgeranyl diphosphate synthase;omega,E,E,E-geranyl-geranyl diphosphate synthase;farnesyltranstransferase;fusicoccadiene synthase (EC 2.5.1.29), encoded by WP_005933706.1.
Subsystem: brassicicene C biosynthesis

- isopentenyl diphosphate + (2E,6E)-farnesyl diphosphate -> geranylgeranyl diphosphate + diphosphate in the system. geranylgeranyl pyrophosphate synthase;geranylgeranyl diohosphate synthase;geranylgeranyl diphosphate synthase;omega,E,E,E-geranyl-geranyl diphosphate synthase;farnesyltranstransferase;fusicoccadiene synthase (EC 2.5.1.29), encoded by WP_005933706.1.
Subsystem: fusicoccin A biosynthesis

- isopentenyl diphosphate + (2E,6E)-farnesyl diphosphate -> geranylgeranyl diphosphate + diphosphate in the system. geranylgeranyl pyrophosphate synthase;geranylgeranyl diohosphate synthase;geranylgeranyl diphosphate synthase;omega,E,E,E-geranyl-geranyl diphosphate synthase;farnesyltranstransferase;fusicoccadiene synthase (EC 2.5.1.29), encoded by WP_005933706.1.
Subsystem: geranylgeranyl diphosphate biosynthesis

- isopentenyl diphosphate + (2E,6E)-farnesyl diphosphate -> geranylgeranyl diphosphate + diphosphate in the system. geranylgeranyl pyrophosphate synthase;geranylgeranyl diohosphate synthase;geranylgeranyl diphosphate synthase;omega,E,E,E-geranyl-geranyl diphosphate synthase;farnesyltranstransferase;fusicoccadiene synthase (EC 2.5.1.29), encoded by WP_005933706.1.
Subsystem: methyl phomopsenoate biosynthesis

- isopentenyl diphosphate + (2E,6E)-farnesyl diphosphate -> geranylgeranyl diphosphate + diphosphate in the system. geranylgeranyl pyrophosphate synthase;geranylgeranyl diohosphate synthase;geranylgeranyl diphosphate synthase;omega,E,E,E-geranyl-geranyl diphosphate synthase;farnesyltranstransferase;fusicoccadiene synthase (EC 2.5.1.29), encoded by WP_005933706.1.
Subsystem: ophiobolin F biosynthesis

- isopentenyl diphosphate + (2E,6E)-farnesyl diphosphate -> geranylgeranyl diphosphate + diphosphate in the system. geranylgeranyl pyrophosphate synthase;geranylgeranyl diohosphate synthase;geranylgeranyl diphosphate synthase;omega,E,E,E-geranyl-geranyl diphosphate synthase;farnesyltranstransferase;fusicoccadiene synthase (EC 2.5.1.29), encoded by WP_005933706.1.
Subsystem: paspaline biosynthesis

- isopentenyl diphosphate + (2E,6E)-farnesyl diphosphate -> geranylgeranyl diphosphate + diphosphate in the system. geranylgeranyl pyrophosphate synthase;geranylgeranyl diohosphate synthase;geranylgeranyl diphosphate synthase;omega,E,E,E-geranyl-geranyl diphosphate synthase;farnesyltranstransferase;fusicoccadiene synthase (EC 2.5.1.29), encoded by WP_005933706.1.
Subsystem: plaunotol biosynthesis

- isopentenyl diphosphate + (2E,6E)-farnesyl diphosphate -> geranylgeranyl diphosphate + diphosphate in the system. geranylgeranyl pyrophosphate synthase;geranylgeranyl diohosphate synthase;geranylgeranyl diphosphate synthase;omega,E,E,E-geranyl-geranyl diphosphate synthase;farnesyltranstransferase;fusicoccadiene synthase (EC 2.5.1.29), encoded by WP_005933706.1.
Subsystem: stellatic acid biosynthesis

- 5-phospho-alpha-D-ribose 1,2-cyclic phosphate + H2O -> D-ribofuranose 2,5-bisphosphate + H+ in the system. 5-phospho-alpha-D-ribose 1,2-cyclic phosphate 1-phsophohydrolase (EC 3.1.4.57), encoded by WP_005933828.1. PMID 24147537.
- D-ribofuranose 2,5-bisphosphate + H2O -> ribose-5-phosphate + phosphate in the system. D-ribose 2,5-bisphosphate 2-phsophohydrolase (EC 3.1.4.57), encoded by WP_005933828.1. PMID 24147537.
Subsystem: methylphosphonate degradation II

- ATP + riboflavin -> ADP + FMN + H+ in the system. riboflavin kinase (EC 2.7.1.26), encoded by WP_005933136.1.
- ATP + FMN + H+ -> FAD + diphosphate in the system. FAD synthetase;FMN adenylyltransferase (EC 2.7.7.2), encoded by WP_005933136.1.
Subsystem: flavin biosynthesis I (bacteria and plants)

- ATP + FMN + H+ -> FAD + diphosphate in the system. FAD synthetase;FMN adenylyltransferase (EC 2.7.7.2), encoded by WP_005933136.1.
Subsystem: flavin biosynthesis II (archaea)

- ATP + riboflavin -> ADP + FMN + H+ in the system. riboflavin kinase (EC 2.7.1.26), encoded by WP_005933136.1.
- ATP + FMN + H+ -> FAD + diphosphate in the system. FAD synthetase;FMN adenylyltransferase (EC 2.7.7.2), encoded by WP_005933136.1.
Subsystem: flavin biosynthesis III (fungi)

- ATP + riboflavin -> ADP + FMN + H+ in the system. riboflavin kinase (EC 2.7.1.26), encoded by WP_005933136.1.
- ATP + FMN + H+ -> FAD + diphosphate in the system. FAD synthetase;FMN adenylyltransferase (EC 2.7.7.2), encoded by WP_005933136.1.
Subsystem: flavin biosynthesis IV (mammalian)

- L-cysteine + -Cys- -> L-alanine + C15812 in the system. cysteine desulfurase;L-cysteine:[protein cysteine] sulfurtransferase, encoded by WP_005932828.1 or WP_005932912.1 or WP_005934521.1.
Subsystem: L-alanine biosynthesis III

- L-cysteine + -Cys- -> L-alanine + C15812 in the system. cysteine desulfurase;L-cysteine:[protein cysteine] sulfurtransferase, encoded by WP_005932828.1 or WP_005932912.1 or WP_005934521.1.
Subsystem: tRNA-uridine 2-thiolation (cytoplasmic)

- L-cysteine + -Cys- -> L-alanine + C15812 in the system. cysteine desulfurase;L-cysteine:[protein cysteine] sulfurtransferase, encoded by WP_005932828.1 or WP_005932912.1 or WP_005934521.1.
Subsystem: tRNA-uridine 2-thiolation (mammalian mitochondria)